One subsystem of Path2Models BMID000000141761, a genome-scale metabolic model of Sulfuricurvum kujiense (strain ATCC BAA-921 / DSM 16994 / JCM 11577 / YK-1): 8 reactions and 14 genes.
The model assigns no subsystems; reactions are grouped by the KEGG pathway of their KEGG reaction, so a group may be only a fragment of its pathway. Arrows are two-way because the pipeline did not curate directions.

1. ATP:D-glucose 6-phosphotransferase, EC 2.7.1.1, 2.7.1.2
   H(+) + beta-D-glucose 6-phosphate(2-) + ADP ⇌ ATP + D-glucopyranose  (intracellular)
   Genes: Sulku_1268

2. dTDP-6-deoxy-L-talose:NADP+ 4-oxidoreductase, EC 1.1.1.133, 1.1.1.134
   H(+) + dTDP-4-dehydro-6-deoxy-L-mannose(2-) + NADPH ⇌ NADP(+) + dTDP-6-deoxy-beta-L-mannose  (intracellular)
   Genes: Sulku_2123 or MetaCyc_GHTQ_2168_MONOMER

3. dTDP-4-dehydro-6-deoxy-D-glucose 3,5-epimerase, EC 5.1.3.13
   dTDP-4-dehydro-6-deoxy-L-mannose(2-) ⇌ dTDP-4-dehydro-6-deoxy-alpha-D-glucose  (intracellular)
   Genes: Sulku_2122 or Sulku_2405 or MetaCyc_GHTQ_2167_MONOMER

4. dTDPglucose 4,6-hydro-lyase, EC 4.2.1.46
   H2O + dTDP-4-dehydro-6-deoxy-alpha-D-glucose ⇌ dTDP-alpha-D-glucose  (intracellular)
   Genes: Sulku_2124 or Sulku_2126 or MetaCyc_GHTQ_2169_MONOMER

5. dTTP:alpha-D-glucose-1-phosphate thymidylyltransferase, EC 2.7.7.24, 2.7.7.33
   H(+) + diphosphate(3-) + dTDP-alpha-D-glucose ⇌ H(+) + dTTP(3-) + alpha-D-glucose 1-phosphate(2-)  (intracellular)
   Genes: Sulku_2121 or MetaCyc_GHTQ_2166_MONOMER

6. alpha-D-Glucose 1-phosphate 1,6-phosphomutase, EC 5.4.2.2, 5.4.2.5
   beta-D-glucose 6-phosphate(2-) ⇌ alpha-D-glucose 1-phosphate(2-)  (intracellular)
   Genes: Sulku_2078

7. 1D-myo-inositol-3-phosphate lyase (isomerizing), EC 5.5.1.4
   beta-D-glucose 6-phosphate(2-) ⇌ 1D-myo-inositol 3-phosphate(2-)  (intracellular)

8. 1D-myo-Inositol 3-phosphate phosphohydrolase, EC 3.1.3.25
   H2O + 1D-myo-inositol 3-phosphate(2-) ⇌ myo-inositol + phosphate  (intracellular)
   Genes: Sulku_1128 or MetaCyc_GHTQ_1154_MONOMER

Subsystem: Streptomycin biosynthesis